A KEGG organism pathway
Organism: Streptococcus suis SC070731 (serotype 2) (Prokaryotes > Bacteria > Bacilli > Streptococcus)
Genes are placed on KEGG's reference pathway by orthology. The organism may not use every step.

## Reaction sequence 1
1. beta-D-Glucose 6-phosphate => D-Glucono-1,5-lactone 6-phosphate. beta-D-Glucose 6-phosphate + NADP+ <=> D-Glucono-1,5-lactone 6-phosphate + NADPH + H+ (R02736, EC 1.1.1.363, 1.1.1.49). Catalysed by glucose-6-phosphate 1-dehydrogenase: NJAUSS_1097. Alternatively: beta-D-Glucose 6-phosphate + NAD+ <=> D-Glucono-1,5-lactone 6-phosphate + NADH + H+ (R10907, EC 1.1.1.363). Catalysed by glucose-6-phosphate 1-dehydrogenase: NJAUSS_1097.
2. D-Glucono-1,5-lactone 6-phosphate => 6-Phospho-D-gluconate. D-Glucono-1,5-lactone 6-phosphate + H2O <=> 6-Phospho-D-gluconate (R02035, EC 3.1.1.31). Catalysed by 6-phosphogluconolactonase: NJAUSS_1386.
3. 6-Phospho-D-gluconate => D-Ribulose 5-phosphate. 6-Phospho-D-gluconate + NADP+ <=> D-Ribulose 5-phosphate + CO2 + NADPH + H+ (R01528, EC 1.1.1.44). Catalysed by 6-phosphogluconate dehydrogenase: NJAUSS_1601. Alternatively: 6-Phospho-D-gluconate + NAD+ <=> D-Ribulose 5-phosphate + CO2 + NADH + H+ (R10221, EC 1.1.1.343). Catalysed by 6-phosphogluconate dehydrogenase: NJAUSS_1601.
4. D-Ribulose 5-phosphate <=> D-Xylulose 5-phosphate (R01529, EC 5.1.3.1). Catalysed by ribulose-phosphate 3-epimerase: NJAUSS_1839.
5. From the product of step 3: D-Ribulose 5-phosphate <=> D-Ribose 5-phosphate. D-Ribose 5-phosphate <=> D-Ribulose 5-phosphate (R01056, EC 5.3.1.6). Catalysed by ribose 5-phosphate isomerase A: NJAUSS_1343.
6. D-Ribose 5-phosphate + D-Xylulose 5-phosphate <=> Sedoheptulose 7-phosphate + D-Glyceraldehyde 3-phosphate. Sedoheptulose 7-phosphate + D-Glyceraldehyde 3-phosphate <=> D-Ribose 5-phosphate + D-Xylulose 5-phosphate (R01641, EC 2.2.1.1). Catalysed by transketolase: NJAUSS_0197, NJAUSS_0198, NJAUSS_1893.
7. Sedoheptulose 7-phosphate + D-Glyceraldehyde 3-phosphate <=> D-Erythrose 4-phosphate + D-Fructose 6-phosphate (R08575, EC 2.2.1.2). Catalysed by transaldolase: NJAUSS_0767.
8. D-Erythrose 4-phosphate + D-Xylulose 5-phosphate <=> D-Fructose 6-phosphate + D-Glyceraldehyde 3-phosphate. D-Fructose 6-phosphate + D-Glyceraldehyde 3-phosphate <=> D-Erythrose 4-phosphate + D-Xylulose 5-phosphate (R01067, EC 2.2.1.1). Catalysed by transketolase: NJAUSS_0197, NJAUSS_0198, NJAUSS_1893.
9. D-Fructose 6-phosphate <=> alpha-D-Glucose 6-phosphate. alpha-D-Glucose 6-phosphate <=> D-Fructose 6-phosphate (R13199, EC 5.3.1.9). Catalysed by glucose-6-phosphate isomerase: NJAUSS_1890.
10. alpha-D-Glucose 6-phosphate <=> beta-D-Glucose 6-phosphate (R02739, EC 5.3.1.9). Catalysed by glucose-6-phosphate isomerase: NJAUSS_1890.

## Reaction sequence 2
1. alpha-D-Glucose => alpha-D-Glucose 6-phosphate. ATP + alpha-D-Glucose <=> ADP + alpha-D-Glucose 6-phosphate (R01786, EC 2.7.1.2). Catalysed by glucokinase: NJAUSS_0871.
2. alpha-D-Glucose 6-phosphate <=> D-Fructose 6-phosphate. Reaction R13199 (NJAUSS_1890), as in step 9 of reaction sequence 1.
3. D-Fructose 6-phosphate => D-Fructose 1,6-bisphosphate. ATP + D-Fructose 6-phosphate <=> ADP + D-Fructose 1,6-bisphosphate (R00756, EC 2.7.1.11). Catalysed by 6-phosphofructokinase 1: NJAUSS_0511.
4. D-Fructose 1,6-bisphosphate <=> Glycerone phosphate + D-Glyceraldehyde 3-phosphate (R01068, EC 4.1.2.13). Catalysed by fructose-bisphosphate aldolase, class II: NJAUSS_0319.
5. Glycerone phosphate <=> D-Glyceraldehyde 3-phosphate. D-Glyceraldehyde 3-phosphate <=> Glycerone phosphate (R01015, EC 5.3.1.1). Catalysed by triosephosphate isomerase (TIM): NJAUSS_0500.
6. D-Glyceraldehyde 3-phosphate <=> 3-Phospho-D-glyceroyl phosphate. D-Glyceraldehyde 3-phosphate + Orthophosphate + NAD+ <=> 3-Phospho-D-glyceroyl phosphate + NADH + H+ (R01061, EC 1.2.1.12). Catalysed by glyceraldehyde 3-phosphate dehydrogenase (phosphorylating): NJAUSS_0169.
7. 3-Phospho-D-glyceroyl phosphate <=> 3-Phospho-D-glycerate. ATP + 3-Phospho-D-glycerate <=> ADP + 3-Phospho-D-glyceroyl phosphate (R01512, EC 2.7.2.3). Catalysed by phosphoglycerate kinase: NJAUSS_0170.
8. 3-Phospho-D-glycerate <=> 2-Phospho-D-glycerate. 2-Phospho-D-glycerate <=> 3-Phospho-D-glycerate (R01518, EC 5.4.2.11). Catalysed by 2,3-bisphosphoglycerate-dependent phosphoglycerate mutase: NJAUSS_1516.
9. 2-Phospho-D-glycerate <=> Phosphoenolpyruvate. 2-Phospho-D-glycerate <=> Phosphoenolpyruvate + H2O (R00658, EC 4.2.1.11). Catalysed by enolase 1/2/3: NJAUSS_1390.
10. Phosphoenolpyruvate => Pyruvate. ATP + Pyruvate <=> ADP + Phosphoenolpyruvate (R00200, EC 2.7.1.40). Catalysed by pyruvate kinase: NJAUSS_0512.

## Reaction sequence 3
1. 3-Phospho-D-glycerate => 3-Phosphonooxypyruvate. 3-Phospho-D-glycerate + NAD+ <=> 3-Phosphonooxypyruvate + NADH + H+ (R01513, EC 1.1.1.95). Catalysed by D-3-phosphoglycerate dehydrogenase / 2-oxoglutarate reductase: NJAUSS_0726.
2. 3-Phosphonooxypyruvate => O-Phospho-L-serine. O-Phospho-L-serine + 2-Oxoglutarate <=> 3-Phosphonooxypyruvate + L-Glutamate (R04173, EC 2.6.1.52). Catalysed by phosphoserine aminotransferase: NJAUSS_0724.
3. O-Phospho-L-serine => L-Serine. O-Phospho-L-serine + H2O <=> L-Serine + Orthophosphate (R00582, EC 3.1.3.3). Catalysed by phosphoserine phosphatase: NJAUSS_1395.

## Reaction sequence 4
1. Oxaloacetate + Acetyl-CoA <=> Citrate. Citrate + CoA <=> Acetyl-CoA + H2O + Oxaloacetate (R00351, EC 2.3.3.1). Catalysed by citrate synthase: NJAUSS_1113.
2. Citrate => Isocitrate. Citrate <=> cis-Aconitate + H2O (R01325, EC 4.2.1.3). Catalysed by aconitate hydratase: NJAUSS_1114. Then: Isocitrate <=> cis-Aconitate + H2O (R01900, EC 4.2.1.3). Catalysed by aconitate hydratase: NJAUSS_1114. Alternatively: Citrate <=> Isocitrate (R01324, EC 4.2.1.3). Catalysed by aconitate hydratase: NJAUSS_1114.
3. Isocitrate => 2-Oxoglutarate. Isocitrate + NADP+ <=> Oxalosuccinate + NADPH + H+ (R01899, EC 1.1.1.42). Catalysed by isocitrate dehydrogenase: NJAUSS_1112. Then: Oxalosuccinate <=> 2-Oxoglutarate + CO2 (R00268, EC 1.1.1.42). Catalysed by isocitrate dehydrogenase: NJAUSS_1112. Alternatively: Isocitrate + NADP+ <=> 2-Oxoglutarate + CO2 + NADPH + H+ (R00267, EC 1.1.1.42). Catalysed by isocitrate dehydrogenase: NJAUSS_1112.

## Reaction sequence 5
1. L-Serine => O-Acetyl-L-serine. L-Serine + Acetyl-CoA <=> O-Acetyl-L-serine + CoA (R00586, EC 2.3.1.30). Catalysed by serine O-acetyltransferase: NJAUSS_1774.
2. O-Acetyl-L-serine + Hydrogen sulfide => L-Cysteine. O-Acetyl-L-serine + Hydrogen sulfide <=> L-Cysteine + Acetate (R00897, EC 2.5.1.47). Catalysed by cysteine synthase: NJAUSS_0402.

## Reaction sequence 6
1. Acetyl-CoA <=> Acetyl phosphate. Acetyl-CoA + Orthophosphate <=> CoA + Acetyl phosphate (R00230, EC 2.3.1.8). Catalysed by phosphate acetyltransferase: NJAUSS_0989.
2. Acetyl phosphate <=> Acetate. ATP + Acetate <=> ADP + Acetyl phosphate (R00315, EC 2.7.2.1). Catalysed by acetate kinase: NJAUSS_0153.

## Reaction sequence 7 (genes listed for only part of it)
1. D-Gluconic acid => 2-Dehydro-3-deoxy-D-gluconate. Reaction R01538. No gene is listed for this step.
2. 2-Dehydro-3-deoxy-D-gluconate => 2-Dehydro-3-deoxy-6-phospho-D-gluconate. ATP + 2-Dehydro-3-deoxy-D-gluconate <=> ADP + 2-Dehydro-3-deoxy-6-phospho-D-gluconate (R01541, EC 2.7.1.45). Catalysed by 2-dehydro-3-deoxygluconokinase: NJAUSS_1080, NJAUSS_1131.
3. 2-Dehydro-3-deoxy-6-phospho-D-gluconate <=> D-Glyceraldehyde 3-phosphate + Pyruvate (R05605, EC 4.1.2.14). Catalysed by 2-dehydro-3-deoxyphosphogluconate aldolase / (4S)-4-hydroxy-2-oxoglutarate aldolase: NJAUSS_1077, NJAUSS_1130.
4. D-Glyceraldehyde 3-phosphate <=> 3-Phospho-D-glyceroyl phosphate. Reaction R01061 (NJAUSS_0169), as in step 6 of reaction sequence 2.
5. 3-Phospho-D-glyceroyl phosphate <=> 3-Phospho-D-glycerate. Reaction R01512 (NJAUSS_0170), as in step 7 of reaction sequence 2.

## Further reactions
- Acetyl-CoA => Malonyl-CoA. ATP + Acetyl-CoA + HCO3- <=> ADP + Orthophosphate + Malonyl-CoA (R00742, EC 6.4.1.2). Catalysed by acetyl-CoA carboxylase, biotin carboxylase subunit: NJAUSS_1658; acetyl-CoA carboxylase carboxyl transferase subunit alpha: NJAUSS_1656; acetyl-CoA carboxylase carboxyl transferase subunit beta: NJAUSS_1657; acetyl-CoA carboxylase biotin carboxyl carrier protein: NJAUSS_1660.
- Acetoacetyl-CoA <=> Acetyl-CoA. 2 Acetyl-CoA <=> CoA + Acetoacetyl-CoA (R00238, EC 2.3.1.9). Catalysed by acetyl-CoA C-acetyltransferase: NJAUSS_1517.
- Phosphoenolpyruvate => Oxaloacetate. Orthophosphate + Oxaloacetate <=> H2O + Phosphoenolpyruvate + CO2 (R00345, EC 4.1.1.31). Catalysed by phosphoenolpyruvate carboxylase: NJAUSS_0496.
- D-Erythrose 4-phosphate + Glycerone phosphate => Sedoheptulose 1,7-bisphosphate. Sedoheptulose 1,7-bisphosphate <=> Glycerone phosphate + D-Erythrose 4-phosphate (R01829, EC 4.1.2.13). Catalysed by fructose-bisphosphate aldolase, class II: NJAUSS_0319.
- Glycine => L-Serine. 5,10-Methylenetetrahydrofolate + Glycine + H2O <=> Tetrahydrofolate + L-Serine (R00945, EC 2.1.2.1). Catalysed by glycine hydroxymethyltransferase: NJAUSS_0888.
- Glycine => Ammonia. Glycine + Tetrahydrofolate + NAD+ <=> 5,10-Methylenetetrahydrofolate + Ammonia + CO2 + NADH + H+ (R01221, EC 1.4.1.27). Catalysed by dihydrolipoyl dehydrogenase: NJAUSS_1693.
- Formate + Tetrahydrofolate => 10-Formyltetrahydrofolate. Tetrahydrofolate + Formate + ATP <=> ADP + Orthophosphate + 10-Formyltetrahydrofolate (R00943, EC 6.3.4.3). Catalysed by formate--tetrahydrofolate ligase: NJAUSS_0746.
- 10-Formyltetrahydrofolate => 5,10-Methenyltetrahydrofolate. 5,10-Methenyltetrahydrofolate + H2O <=> 10-Formyltetrahydrofolate + H+ (R01655, EC 3.5.4.9). Catalysed by methylenetetrahydrofolate dehydrogenase (NADP+) / methenyltetrahydrofolate cyclohydrolase: NJAUSS_0468.
- 5,10-Methenyltetrahydrofolate => 5,10-Methylenetetrahydrofolate. 5,10-Methylenetetrahydrofolate + NADP+ <=> 5,10-Methenyltetrahydrofolate + NADPH (R01220, EC 1.5.1.5). Catalysed by methylenetetrahydrofolate dehydrogenase (NADP+) / methenyltetrahydrofolate cyclohydrolase: NJAUSS_0468.
- 5,10-Methylenetetrahydrofolate => 5-Methyltetrahydrofolate. 5-Methyltetrahydrofolate + NAD+ <=> 5,10-Methylenetetrahydrofolate + NADH + H+ (R07168, EC 1.5.1.54). Catalysed by methylenetetrahydrofolate reductase (NADH): NJAUSS_1639.
- Dihydrolipoylprotein => Lipoylprotein. Dihydrolipoylprotein + NAD+ <=> Lipoylprotein + NADH + H+ (R03815, EC 1.8.1.4). Catalysed by dihydrolipoyl dehydrogenase: NJAUSS_1693.
- D-Ribose 5-phosphate <=> 5-Phospho-alpha-D-ribose 1-diphosphate. ATP + D-Ribose 5-phosphate <=> AMP + 5-Phospho-alpha-D-ribose 1-diphosphate (R01049, EC 2.7.6.1). Catalysed by ribose-phosphate pyrophosphokinase: NJAUSS_0039, NJAUSS_0994.
- Pyruvate => Acetyl-CoA. Pyruvate + CoA + NAD+ <=> Acetyl-CoA + CO2 + NADH + H+ (R00209, EC 1.2.1.104). Catalysed by pyruvate dehydrogenase E1 component subunit alpha: NJAUSS_1696; pyruvate dehydrogenase E1 component subunit beta: NJAUSS_1695; dihydrolipoyl dehydrogenase: NJAUSS_1693; pyruvate dehydrogenase E2 component (dihydrolipoyllysine-residue acetyltransferase): NJAUSS_1694.
- 2-Oxoglutarate => Succinyl-CoA. 2-Oxoglutarate + CoA + NAD+ <=> Succinyl-CoA + CO2 + NADH + H+ (R08549, EC 1.2.1.105). Catalysed by dihydrolipoyl dehydrogenase: NJAUSS_1693.
- alpha-D-Glucose 6-phosphate <=> beta-D-Fructose 6-phosphate (R02740, EC 5.3.1.9). Catalysed by glucose-6-phosphate isomerase: NJAUSS_1890.
- L-Serine => Ammonia + Pyruvate. L-Serine <=> Pyruvate + Ammonia (R00220, EC 4.3.1.17, 4.3.1.19). Catalysed by L-serine dehydratase: NJAUSS_1988, NJAUSS_1989; threonine dehydratase: NJAUSS_1737.
- Ammonia => Carbamoyl phosphate. ATP + Ammonia + HCO3- <=> ADP + Carbamoyl phosphate + H2O (R00150, EC 2.7.2.2). Catalysed by carbamate kinase: NJAUSS_0690.

Name of this pathway: Carbon metabolism - Streptococcus suis SC070731 (serotype 2)
KEGG pathway ssus01200
Class: Pathway map

## Modules complete in this genome
- Serine biosynthesis, glycerate-3P => serine (M00020)
- Cysteine biosynthesis, serine => cysteine (M00021)
- Citrate cycle, first carbon oxidation, oxaloacetate => 2-oxoglutarate (M00010)
- Glycolysis, core module involving three-carbon compounds (M00002)
- Pentose phosphate pathway (Pentose phosphate cycle) (M00004)
- PRPP biosynthesis, ribose-5P => PRPP (M00005)
- Pentose phosphate pathway, oxidative phase, glucose-6P => ribulose-5P (M00006)
- Glycolysis (Embden-Meyerhof pathway), glucose => pyruvate (M00001)
- Pentose phosphate pathway, non-oxidative phase, fructose-6P => ribose-5P (M00007)
- Phosphate acetyltransferase-acetate kinase pathway, acetyl-CoA => acetate (M00579)
- Pyruvate oxidation, pyruvate => acetyl-CoA (M00307)
